Cardiolipin Biosynthesis CL(16:0/18:1(9Z)/14:0/22:6(4Z,7Z,10Z,13Z,16Z,19Z)) (SMP0206182)

Organism: Homo sapiens
Category: Metabolite Pathway / Metabolic

Reactions among these elements
1. Dihydroxyacetone phosphate + NADH => Glycerol 3-phosphate + NAD; catalysed by Glycerol-3-phosphate dehydrogenase [NAD(+)], cytoplasmic (GPD1)
2. LysoPA(16:0/0:0) + Oleoyl-CoA => PA(16:0/18:1(9Z)) + Coenzyme A; catalysed by 1-Acyl-sn-glycerol-3-phosphate acyltransferase epsilon (AGPAT5)
3. Cytidine triphosphate + PA(16:0/18:1(9Z)) => Pyrophosphate + CDP-DG(16:0/18:1(9Z)); catalysed by Phosphatidate cytidylyltransferase 2 (CDS2)
4. CDP-DG(16:0/18:1(9Z)) + Glycerol 3-phosphate => PGP(16:0/18:1(9Z)) + Cytidine monophosphate; catalysed by CDP-diacylglycerol--glycerol-3-phosphate 3-phosphatidyltransferase, mitochondrial (PGS1)

Proteins
Glycerol-3-phosphate dehydrogenase [NAD(+)], cytoplasmic (GPD1, P21695); 1-Acyl-sn-glycerol-3-phosphate acyltransferase epsilon (AGPAT5, Q9NUQ2); Phosphatidate cytidylyltransferase 2 (CDS2, O95674); CDP-diacylglycerol--glycerol-3-phosphate 3-phosphatidyltransferase, mitochondrial (PGS1, Q32NB8); Phosphatidylglycerophosphatase and protein-tyrosine phosphatase 1 (PTPMT1, Q8WUK0); Cardiolipin synthase (CRLS1, Q9UJA2); Glycerol-3-phosphate acyltransferase

Genes in the diagram
GPAM

Metabolites
CDP-DG(16:0/18:1(9Z)); Coenzyme A; Cytidine monophosphate; Cytidine triphosphate; Dihydroxyacetone phosphate; Glycerol 3-phosphate; Hydrogen Ion; LysoPA(16:0/0:0); NAD; NADH; Oleoyl-CoA; PA(16:0/18:1(9Z)); PG(16:0/16:0); PGP(16:0/18:1(9Z)); Phosphate; Pyrophosphate; Water

Summary
Cardiolipin (CL) is an important component of the inner mitochondrial membrane where it constitutes about 20% of the total lipid composition. It is essential for the optimal function of numerous enzymes that are involved in mitochondrial energy metabolism (Wikipedia). Cardiolipin biosynthesis occurs mainly in the mitochondria, but there also exists an alternative synthesis route for CDP-diacylglycerol that takes place in the endoplasmic reticulum. This second route may supplement this pathway. All membrane-localized enzymes are coloured dark green in the image. First, dihydroxyacetone phosphate (or glycerone phosphate) from glycolysis is used by the cytosolic enzyme glycerol-3-phosphate dehydrogenase [NAD(+)] to synthesize sn-glycerol 3-phosphate. Second, the mitochondrial outer membrane enzyme glycerol-3-phosphate acyltransferase esterifies an acyl-group to the sn-1 position of sn-glycerol 3-phosphate to form 1-acyl-sn-glycerol 3-phosphate (lysophosphatidic acid or LPA). Third, the enzyme 1-acyl-sn-glycerol-3-phosphate acyltransferase converts LPA into phosphatidic acid (PA or 1,2-diacyl-sn-glycerol 3-phosphate) by esterifying an acyl-group to the sn-2 position of the glycerol backbone. PA is then transferred to the inner mitochondrial membrane to continue cardiolipin synthesis. Fourth, magnesium-dependent phosphatidate cytidylyltransferase catalyzes the conversion of PA into CDP-diacylglycerol. Fifth, CDP-diacylglycerol--glycerol-3-phosphate 3-phosphatidyltransferase synthesizes phosphatidylglycerophosphate (PGP). Sixth, phosphatidylglycerophosphatase and protein-tyrosine phosphatase dephosphorylates PGP to form phosphatidylglycerol (PG). Last, cardiolipin synthase catalyzes the synthesis of cardiolipin by transferring a phosphatidyl group from a second CDP-diacylglycerol to PG. It requires a divalent metal cation cofactor.

References
PMID 16678169, PMID 21173190, PMID 22409430, PMID 18238778, PMID 24549054, PMID 7772607, PMID 14702039, PMID 17974005